Pathway: Biosynthesis of amino acids - Enterobacter hormaechei subsp. xiangfangensis
KEGG pathway exf01230
Organism: Enterobacter hormaechei subsp. xiangfangensis (Prokaryotes > Bacteria > Enterobacteria > Enterobacter)
Derived from the reference map by orthology, which does not show that the pathway is active here.
Class: Pathway map

This map presents a modular architecture of the biosynthesis pathways of twenty amino acids, which may be viewed as consisting of the core part and its extensions. The core part is the KEGG module for conversion of three-carbon compounds from glyceraldehyde-3P to pyruvate, together with the pathways around serine and glycine. This KEGG module is the most conserved one in the KEGG MODULE database and is found in almost all the completely sequenced genomes. The extensions are the pathways containing the reaction modules RM001, RM033, RM032, and RM002 for biosynthesis of branched-chain amino acids (left) and basic amino acids (bottom), and the pathways for biosynthesis of histidine and aromatic amino acids (top right). It is interesting to note that the so-called essential amino acids that cannot be synthesized in human and other organisms generally appear in these extensions. Furthermore, the bottom extension of basic amino acids appears to be most divergent containing multiple pathways for lysine biosynthesis and multiple gene sets for arginine biosynthesis.

Valine/isoleucine biosynthesis, pyruvate => valine / 2-oxobutanoate => isoleucine (module M00019, complete in this genome):
1. Pyruvate => (S)-2-Acetolactate. (S)-2-Acetolactate + CO2 <=> 2 Pyruvate (R00226, EC 2.2.1.6). Catalysed by acetolactate synthase I/II/III large subunit: BFV63_00165, BFV63_03580, BFV63_05655, BFV63_18295, BFV63_21400; acetolactate synthase I/III small subunit: BFV63_00170, BFV63_03585; acetolactate synthase II small subunit: ilvM (BFV63_21395).
2. (S)-2-Acetolactate <=> 3-Hydroxy-3-methyl-2-oxobutanoic acid (R05071, EC 1.1.1.86). Catalysed by ketol-acid reductoisomerase: BFV63_21370.
3. 3-Hydroxy-3-methyl-2-oxobutanoic acid => (R)-2,3-Dihydroxy-3-methylbutanoate. (R)-2,3-Dihydroxy-3-methylbutanoate + NADP+ <=> 3-Hydroxy-3-methyl-2-oxobutanoic acid + NADPH + H+ (R04440, EC 1.1.1.86). Catalysed by ketol-acid reductoisomerase: BFV63_21370.
* Alternative to steps 2-3: (S)-2-Acetolactate => (R)-2,3-Dihydroxy-3-methylbutanoate. (R)-2,3-Dihydroxy-3-methylbutanoate + NADP+ <=> (S)-2-Acetolactate + NADPH + H+ (R04439, EC 1.1.1.86). Catalysed by ketol-acid reductoisomerase: BFV63_21370.
4. (R)-2,3-Dihydroxy-3-methylbutanoate => 3-Methyl-2-oxobutanoic acid. (R)-2,3-Dihydroxy-3-methylbutanoate <=> 3-Methyl-2-oxobutanoic acid + H2O (R04441, EC 4.2.1.9). Catalysed by dihydroxy-acid dehydratase: BFV63_21385.
5. 3-Methyl-2-oxobutanoic acid <=> L-Valine. L-Valine + 2-Oxoglutarate <=> 3-Methyl-2-oxobutanoic acid + L-Glutamate (R01214, EC 2.6.1.42). Catalysed by branched-chain amino acid aminotransferase: BFV63_21390.
6. New starting compound: 2-Oxobutanoate => (S)-2-Aceto-2-hydroxybutanoate. Pyruvate + 2-Oxobutanoate <=> (S)-2-Aceto-2-hydroxybutanoate + CO2 (R08648, EC 2.2.1.6). Catalysed by acetolactate synthase I/II/III large subunit: BFV63_00165, BFV63_03580, BFV63_05655, BFV63_18295, BFV63_21400; acetolactate synthase I/III small subunit: BFV63_00170, BFV63_03585; acetolactate synthase II small subunit: ilvM.
7. (S)-2-Aceto-2-hydroxybutanoate <=> (R)-3-Hydroxy-3-methyl-2-oxopentanoate (R05069, EC 1.1.1.86). Catalysed by ketol-acid reductoisomerase: BFV63_21370.
8. (R)-3-Hydroxy-3-methyl-2-oxopentanoate => (R)-2,3-Dihydroxy-3-methylpentanoate. (R)-2,3-Dihydroxy-3-methylpentanoate + NADP+ <=> (R)-3-Hydroxy-3-methyl-2-oxopentanoate + NADPH + H+ (R05068, EC 1.1.1.86). Catalysed by ketol-acid reductoisomerase: BFV63_21370.
9. (R)-2,3-Dihydroxy-3-methylpentanoate => (S)-3-Methyl-2-oxopentanoic acid. (R)-2,3-Dihydroxy-3-methylpentanoate <=> (S)-3-Methyl-2-oxopentanoic acid + H2O (R05070, EC 4.2.1.9). Catalysed by dihydroxy-acid dehydratase: BFV63_21385.
10. (S)-3-Methyl-2-oxopentanoic acid <=> L-Isoleucine. L-Isoleucine + 2-Oxoglutarate <=> (S)-3-Methyl-2-oxopentanoic acid + L-Glutamate (R02199, EC 2.6.1.42). Catalysed by branched-chain amino acid aminotransferase: BFV63_21390.

Lysine biosynthesis, succinyl-DAP pathway, aspartate => lysine (module M00016, complete in this genome):
1. L-Aspartate => 4-Phospho-L-aspartate. ATP + L-Aspartate <=> ADP + 4-Phospho-L-aspartate (R00480, EC 2.7.2.4). Catalysed by aspartate kinase: BFV63_01430; bifunctional aspartokinase / homoserine dehydrogenase 1: BFV63_03305; bifunctional aspartokinase / homoserine dehydrogenase 2: BFV63_21570.
2. 4-Phospho-L-aspartate => L-Aspartate 4-semialdehyde. L-Aspartate 4-semialdehyde + Orthophosphate + NADP+ <=> 4-Phospho-L-aspartate + NADPH + H+ (R02291, EC 1.2.1.11). Catalysed by aspartate-semialdehyde dehydrogenase: BFV63_20600.
3. L-Aspartate 4-semialdehyde => (2S,4S)-4-Hydroxy-2,3,4,5-tetrahydrodipicolinate. L-Aspartate 4-semialdehyde + Pyruvate <=> (2S,4S)-4-Hydroxy-2,3,4,5-tetrahydrodipicolinate + H2O (R10147, EC 4.3.3.7). Catalysed by 4-hydroxy-tetrahydrodipicolinate synthase: BFV63_15780.
4. (2S,4S)-4-Hydroxy-2,3,4,5-tetrahydrodipicolinate => 2,3,4,5-Tetrahydrodipicolinate. 2,3,4,5-Tetrahydrodipicolinate + NAD+ + H2O <=> (2S,4S)-4-Hydroxy-2,3,4,5-tetrahydrodipicolinate + NADH + H+ (R04198, EC 1.17.1.8). Catalysed by 4-hydroxy-tetrahydrodipicolinate reductase: BFV63_03410. Alternatively: 2,3,4,5-Tetrahydrodipicolinate + NADP+ + H2O <=> (2S,4S)-4-Hydroxy-2,3,4,5-tetrahydrodipicolinate + NADPH + H+ (R04199, EC 1.17.1.8). Catalysed by 4-hydroxy-tetrahydrodipicolinate reductase: BFV63_03410.
5. 2,3,4,5-Tetrahydrodipicolinate => N-Succinyl-2-L-amino-6-oxoheptanedioate. Succinyl-CoA + 2,3,4,5-Tetrahydrodipicolinate + H2O <=> CoA + N-Succinyl-2-L-amino-6-oxoheptanedioate (R04365, EC 2.3.1.117). Catalysed by 2,3,4,5-tetrahydropyridine-2,6-dicarboxylate N-succinyltransferase: BFV63_04015.
6. N-Succinyl-2-L-amino-6-oxoheptanedioate => N-Succinyl-LL-2,6-diaminoheptanedioate. N-Succinyl-LL-2,6-diaminoheptanedioate + 2-Oxoglutarate <=> N-Succinyl-2-L-amino-6-oxoheptanedioate + L-Glutamate (R04475, EC 2.6.1.17). Catalysed by acetylornithine/N-succinyldiaminopimelate aminotransferase: BFV63_20325.
7. N-Succinyl-LL-2,6-diaminoheptanedioate => LL-2,6-Diaminoheptanedioate. N-Succinyl-LL-2,6-diaminoheptanedioate + H2O <=> Succinate + LL-2,6-Diaminoheptanedioate (R02734, EC 3.5.1.18). Catalysed by succinyl-diaminopimelate desuccinylase: BFV63_15745.
8. LL-2,6-Diaminoheptanedioate <=> meso-2,6-Diaminoheptanedioate (R02735, EC 5.1.1.7). Catalysed by diaminopimelate epimerase: BFV63_00925.
9. meso-2,6-Diaminoheptanedioate => L-Lysine. meso-2,6-Diaminoheptanedioate <=> L-Lysine + CO2 (R00451, EC 4.1.1.20). Catalysed by diaminopimelate decarboxylase: BFV63_17845.

Methionine biosynthesis, aspartate => homoserine => methionine (module M00017, complete in this genome):
1. L-Aspartate => 4-Phospho-L-aspartate. Reaction R00480 (BFV63_01430, BFV63_03305, BFV63_21570), as in step 1 of module M00016.
2. 4-Phospho-L-aspartate => L-Aspartate 4-semialdehyde. Reaction R02291 (BFV63_20600), as in step 2 of module M00016.
3. L-Aspartate 4-semialdehyde => L-Homoserine. L-Homoserine + NAD+ <=> L-Aspartate 4-semialdehyde + NADH + H+ (R01773, EC 1.1.1.3). Catalysed by bifunctional aspartokinase / homoserine dehydrogenase 1: BFV63_03305; bifunctional aspartokinase / homoserine dehydrogenase 2: BFV63_21570. Alternatively: L-Homoserine + NADP+ <=> L-Aspartate 4-semialdehyde + NADPH + H+ (R01775, EC 1.1.1.3). Catalysed by bifunctional aspartokinase / homoserine dehydrogenase 1: BFV63_03305; bifunctional aspartokinase / homoserine dehydrogenase 2: BFV63_21570.
4. L-Homoserine => O-Succinyl-L-homoserine. Succinyl-CoA + L-Homoserine <=> CoA + O-Succinyl-L-homoserine (R01777, EC 2.3.1.46). Catalysed by homoserine O-succinyltransferase/O-acetyltransferase: BFV63_01370.
5. O-Succinyl-L-homoserine => L-Cystathionine. O-Succinyl-L-homoserine + L-Cysteine <=> L-Cystathionine + Succinate (R03260, EC 2.5.1.48). Catalysed by cystathionine gamma-synthase: BFV63_21575.
6. From the product of step 3: L-Homoserine => O-Phospho-L-homoserine. ATP + L-Homoserine <=> ADP + O-Phospho-L-homoserine (R01771, EC 2.7.1.39). Catalysed by homoserine kinase: BFV63_03310.
7. O-Phospho-L-homoserine => L-Cystathionine. Reaction R13363. No gene is listed for this step.
8. L-Cystathionine => L-Homocysteine. L-Cystathionine + H2O <=> L-Homocysteine + Ammonia + Pyruvate (R01286, EC 4.4.1.13). Catalysed by cysteine-S-conjugate beta-lyase: BFV63_18660; cysteine-S-conjugate beta-lyase: BFV63_09790, BFV63_19260.
9. L-Homocysteine => L-Methionine. 5-Methyltetrahydrofolate + L-Homocysteine <=> Tetrahydrofolate + L-Methionine (R00946, EC 2.1.1.13). Catalysed by 5-methyltetrahydrofolate--homocysteine methyltransferase: BFV63_01395. Alternatively: 5-Methyltetrahydropteroyltri-L-glutamate + L-Homocysteine <=> Tetrahydropteroyltri-L-glutamate + L-Methionine (R04405, EC 2.1.1.14). Catalysed by 5-methyltetrahydropteroyltriglutamate--homocysteine methyltransferase: BFV63_01005, BFV63_10570.

Histidine biosynthesis, PRPP => histidine (module M00026, complete in this genome):
1. 5-Phospho-alpha-D-ribose 1-diphosphate => 1-(5-Phospho-D-ribosyl)-ATP. 1-(5-Phospho-D-ribosyl)-ATP + Diphosphate <=> ATP + 5-Phospho-alpha-D-ribose 1-diphosphate (R01071, EC 2.4.2.17). Catalysed by ATP phosphoribosyltransferase: BFV63_14150.
2. 1-(5-Phospho-D-ribosyl)-ATP => Phosphoribosyl-AMP. 1-(5-Phospho-D-ribosyl)-ATP + H2O <=> Phosphoribosyl-AMP + Diphosphate (R04035, EC 3.6.1.31). Catalysed by phosphoribosyl-AMP cyclohydrolase / phosphoribosyl-ATP pyrophosphohydrolase: BFV63_14185.
3. Phosphoribosyl-AMP => 5-(5-Phospho-D-ribosylaminoformimino)-1-(5-phosphoribosyl)-imidazole-4-carboxamide. Phosphoribosyl-AMP + H2O <=> 5-(5-Phospho-D-ribosylaminoformimino)-1-(5-phosphoribosyl)-imidazole-4-carboxamide (R04037, EC 3.5.4.19). Catalysed by phosphoribosyl-AMP cyclohydrolase / phosphoribosyl-ATP pyrophosphohydrolase: BFV63_14185.
4. 5-(5-Phospho-D-ribosylaminoformimino)-1-(5-phosphoribosyl)-imidazole-4-carboxamide <=> N-(5'-Phospho-D-1'-ribulosylformimino)-5-amino-1-(5''-phospho-D-ribosyl)-4-imidazolecarboxamide (R04640, EC 5.3.1.16). Catalysed by phosphoribosylformimino-5-aminoimidazole carboxamide ribotide isomerase: BFV63_14175.
5. N-(5'-Phospho-D-1'-ribulosylformimino)-5-amino-1-(5''-phospho-D-ribosyl)-4-imidazolecarboxamide => D-erythro-1-(Imidazol-4-yl)glycerol 3-phosphate. N-(5'-Phospho-D-1'-ribulosylformimino)-5-amino-1-(5''-phospho-D-ribosyl)-4-imidazolecarboxamide + L-Glutamine <=> D-erythro-1-(Imidazol-4-yl)glycerol 3-phosphate + 1-(5'-Phosphoribosyl)-5-amino-4-imidazolecarboxamide + L-Glutamate (R04558, EC 4.3.2.10). Catalysed by imidazole glycerol-phosphate synthase subunit HisF: BFV63_14180; imidazole glycerol-phosphate synthase subunit HisH: BFV63_14170.
6. D-erythro-1-(Imidazol-4-yl)glycerol 3-phosphate => 3-(Imidazol-4-yl)-2-oxopropyl phosphate. D-erythro-1-(Imidazol-4-yl)glycerol 3-phosphate <=> 3-(Imidazol-4-yl)-2-oxopropyl phosphate + H2O (R03457, EC 4.2.1.19). Catalysed by imidazoleglycerol-phosphate dehydratase / histidinol-phosphatase: BFV63_14165.
7. 3-(Imidazol-4-yl)-2-oxopropyl phosphate => L-Histidinol phosphate. L-Histidinol phosphate + 2-Oxoglutarate <=> 3-(Imidazol-4-yl)-2-oxopropyl phosphate + L-Glutamate (R03243, EC 2.6.1.9). Catalysed by histidinol-phosphate aminotransferase: BFV63_14160.
8. L-Histidinol phosphate => L-Histidinol. L-Histidinol phosphate + H2O <=> L-Histidinol + Orthophosphate (R03013, EC 3.1.3.15). Catalysed by imidazoleglycerol-phosphate dehydratase / histidinol-phosphatase: BFV63_14165.
9. L-Histidinol => L-Histidinal. L-Histidinol + NAD+ <=> L-Histidinal + NADH + H+ (R03012, EC 1.1.1.23). Catalysed by histidinol dehydrogenase: BFV63_14155.
10. L-Histidinal => L-Histidine. L-Histidinal + H2O + NAD+ <=> L-Histidine + NADH + H+ (R01163, EC 1.1.1.23). Catalysed by histidinol dehydrogenase: BFV63_14155.

Shikimate pathway, phosphoenolpyruvate + erythrose-4P => chorismate (module M00022, complete in this genome):
1. Phosphoenolpyruvate + D-Erythrose 4-phosphate => 2-Dehydro-3-deoxy-D-arabino-heptonate 7-phosphate. Phosphoenolpyruvate + D-Erythrose 4-phosphate + H2O <=> 2-Dehydro-3-deoxy-D-arabino-heptonate 7-phosphate + Orthophosphate (R01826, EC 2.5.1.54). Catalysed by 3-deoxy-7-phosphoheptulonate synthase: BFV63_06535, BFV63_09270, BFV63_16550.
2. 2-Dehydro-3-deoxy-D-arabino-heptonate 7-phosphate => 3-Dehydroquinate. 2-Dehydro-3-deoxy-D-arabino-heptonate 7-phosphate <=> 3-Dehydroquinate + Orthophosphate (R03083, EC 4.2.3.4). Catalysed by 3-dehydroquinate synthase: BFV63_20395.
3. 3-Dehydroquinate => 3-Dehydroshikimate. 3-Dehydroquinate <=> 3-Dehydroshikimate + H2O (R03084, EC 4.2.1.10). Catalysed by 3-dehydroquinate dehydratase II: BFV63_19830.
4. 3-Dehydroshikimate => Shikimate. Shikimate + NADP+ <=> 3-Dehydroshikimate + NADPH + H+ (R02413, EC 1.1.1.25). Catalysed by shikimate dehydrogenase: BFV63_19950.
5. Shikimate => Shikimate 3-phosphate. ATP + Shikimate <=> ADP + Shikimate 3-phosphate (R02412, EC 2.7.1.71). Catalysed by shikimate kinase: BFV63_04690, BFV63_20400.
6. Shikimate 3-phosphate => 5-O-(1-Carboxyvinyl)-3-phosphoshikimate. Phosphoenolpyruvate + Shikimate 3-phosphate <=> Orthophosphate + 5-O-(1-Carboxyvinyl)-3-phosphoshikimate (R03460, EC 2.5.1.19). Catalysed by 3-phosphoshikimate 1-carboxyvinyltransferase: BFV63_07445.
7. 5-O-(1-Carboxyvinyl)-3-phosphoshikimate => Chorismate. 5-O-(1-Carboxyvinyl)-3-phosphoshikimate <=> Chorismate + Orthophosphate (R01714, EC 4.2.3.5). Catalysed by chorismate synthase: BFV63_15405.

Tryptophan biosynthesis, chorismate => tryptophan (module M00023, complete in this genome):
1. Chorismate => Anthranilate. Chorismate + Ammonia <=> Anthranilate + Pyruvate + H2O (R00985, EC 4.1.3.27). Catalysed by anthranilate synthase component I: BFV63_12265; anthranilate synthase/phosphoribosyltransferase: BFV63_12270. Alternatively: Chorismate + L-Glutamine <=> Anthranilate + Pyruvate + L-Glutamate (R00986, EC 4.1.3.27). Catalysed by anthranilate synthase component I: BFV63_12265; anthranilate synthase/phosphoribosyltransferase: BFV63_12270.
2. Anthranilate => N-(5-Phospho-D-ribosyl)anthranilate. N-(5-Phospho-D-ribosyl)anthranilate + Diphosphate <=> Anthranilate + 5-Phospho-alpha-D-ribose 1-diphosphate (R01073, EC 2.4.2.18). Catalysed by anthranilate synthase/phosphoribosyltransferase: BFV63_12270.
3. N-(5-Phospho-D-ribosyl)anthranilate <=> 1-(2-Carboxyphenylamino)-1-deoxy-D-ribulose 5-phosphate (R03509, EC 5.3.1.24). Catalysed by indole-3-glycerol phosphate synthase / phosphoribosylanthranilate isomerase: BFV63_12275.
4. 1-(2-Carboxyphenylamino)-1-deoxy-D-ribulose 5-phosphate => Indoleglycerol phosphate. 1-(2-Carboxyphenylamino)-1-deoxy-D-ribulose 5-phosphate <=> Indoleglycerol phosphate + CO2 + H2O (R03508, EC 4.1.1.48). Catalysed by indole-3-glycerol phosphate synthase / phosphoribosylanthranilate isomerase: BFV63_12275.
5. Indoleglycerol phosphate => L-Tryptophan. L-Serine + Indoleglycerol phosphate <=> L-Tryptophan + D-Glyceraldehyde 3-phosphate + H2O (R02722, EC 4.2.1.20). Catalysed by tryptophan synthase alpha chain: BFV63_12285; tryptophan synthase beta chain: BFV63_12280.

Glycolysis, core module involving three-carbon compounds (module M00002, complete in this genome):
1. Glycerone phosphate <=> D-Glyceraldehyde 3-phosphate. D-Glyceraldehyde 3-phosphate <=> Glycerone phosphate (R01015, EC 5.3.1.1). Catalysed by triosephosphate isomerase (TIM): BFV63_21665.
2. D-Glyceraldehyde 3-phosphate <=> 3-Phospho-D-glyceroyl phosphate. D-Glyceraldehyde 3-phosphate + Orthophosphate + NAD+ <=> 3-Phospho-D-glyceroyl phosphate + NADH + H+ (R01061, EC 1.2.1.12). Catalysed by glyceraldehyde 3-phosphate dehydrogenase (phosphorylating): BFV63_08930, BFV63_12920.
3. 3-Phospho-D-glyceroyl phosphate <=> 3-Phospho-D-glycerate. ATP + 3-Phospho-D-glycerate <=> ADP + 3-Phospho-D-glyceroyl phosphate (R01512, EC 2.7.2.3). Catalysed by phosphoglycerate kinase: BFV63_18245.
4. 3-Phospho-D-glycerate <=> 2-Phospho-D-glycerate. 2-Phospho-D-glycerate <=> 3-Phospho-D-glycerate (R01518, EC 5.4.2.11, 5.4.2.12). Catalysed by 2,3-bisphosphoglycerate-dependent phosphoglycerate mutase: gpmA (BFV63_06540); 2,3-bisphosphoglycerate-independent phosphoglycerate mutase: BFV63_00750; 2,3-bisphosphoglycerate-dependent phosphoglycerate mutase: BFV63_03280.
5. 2-Phospho-D-glycerate <=> Phosphoenolpyruvate. 2-Phospho-D-glycerate <=> Phosphoenolpyruvate + H2O (R00658, EC 4.2.1.11). Catalysed by enolase 1/2/3: BFV63_17565.
6. Phosphoenolpyruvate => Pyruvate. ATP + Pyruvate <=> ADP + Phosphoenolpyruvate (R00200, EC 2.7.1.40). Catalysed by pyruvate kinase: BFV63_09440, BFV63_13305.

Ornithine biosynthesis, glutamate => ornithine (module M00028, complete in this genome):
1. L-Glutamate => N-Acetyl-L-glutamate. Acetyl-CoA + L-Glutamate <=> CoA + N-Acetyl-L-glutamate (R00259, EC 2.3.1.1). Catalysed by amino-acid N-acetyltransferase: BFV63_17725.
2. N-Acetyl-L-glutamate => N-Acetyl-L-glutamate 5-phosphate. ATP + N-Acetyl-L-glutamate <=> ADP + N-Acetyl-L-glutamate 5-phosphate (R02649, EC 2.7.2.8). Catalysed by acetylglutamate kinase: BFV63_21495.
3. N-Acetyl-L-glutamate 5-phosphate => N-Acetyl-L-glutamate 5-semialdehyde. N-Acetyl-L-glutamate 5-semialdehyde + Orthophosphate + NADP+ <=> N-Acetyl-L-glutamate 5-phosphate + NADPH + H+ (R03443, EC 1.2.1.38). Catalysed by N-acetyl-gamma-glutamyl-phosphate reductase: BFV63_21500.
4. N-Acetyl-L-glutamate 5-semialdehyde => N-Acetylornithine. N-Acetylornithine + 2-Oxoglutarate <=> N-Acetyl-L-glutamate 5-semialdehyde + L-Glutamate (R02283, EC 2.6.1.11). Catalysed by acetylornithine/N-succinyldiaminopimelate aminotransferase: BFV63_20325.
5. N-Acetylornithine => L-Ornithine. N-Acetylornithine + H2O <=> Acetate + L-Ornithine (R00669, EC 3.5.1.16). Catalysed by acetylornithine deacetylase: BFV63_21505.

Pentose phosphate pathway, non-oxidative phase, fructose-6P => ribose-5P (module M00007, complete in this genome):
1. D-Fructose 6-phosphate + D-Glyceraldehyde 3-phosphate <=> D-Erythrose 4-phosphate + D-Xylulose 5-phosphate (R01067, EC 2.2.1.1). Catalysed by transketolase: BFV63_15225, BFV63_15230, BFV63_15705, BFV63_16955, BFV63_16960, BFV63_18285.
2. D-Erythrose 4-phosphate + D-Fructose 6-phosphate <=> Sedoheptulose 7-phosphate + D-Glyceraldehyde 3-phosphate. Sedoheptulose 7-phosphate + D-Glyceraldehyde 3-phosphate <=> D-Erythrose 4-phosphate + D-Fructose 6-phosphate (R08575, EC 2.2.1.2). Catalysed by transaldolase: BFV63_03335, BFV63_15700.
3. Sedoheptulose 7-phosphate + D-Glyceraldehyde 3-phosphate <=> D-Ribose 5-phosphate + D-Xylulose 5-phosphate (R01641, EC 2.2.1.1). Catalysed by transketolase: BFV63_15225, BFV63_15230, BFV63_15705, BFV63_16955, BFV63_16960, BFV63_18285.
4. D-Xylulose 5-phosphate <=> D-Ribulose 5-phosphate. D-Ribulose 5-phosphate <=> D-Xylulose 5-phosphate (R01529, EC 5.1.3.1). Catalysed by ribulose-phosphate 3-epimerase: BFV63_20380.
5. D-Ribulose 5-phosphate <=> D-Ribose 5-phosphate. D-Ribose 5-phosphate <=> D-Ribulose 5-phosphate (R01056, EC 5.3.1.6). Catalysed by ribose 5-phosphate isomerase A: BFV63_18215.

Serine biosynthesis, glycerate-3P => serine (module M00020, complete in this genome):
1. 3-Phospho-D-glycerate <=> 3-Phosphonooxypyruvate. 3-Phospho-D-glycerate + NAD+ <=> 3-Phosphonooxypyruvate + NADH + H+ (R01513, EC 1.1.1.95). Catalysed by D-3-phosphoglycerate dehydrogenase / 2-oxoglutarate reductase: BFV63_18210.
2. 3-Phosphonooxypyruvate <=> O-Phospho-L-serine. O-Phospho-L-serine + 2-Oxoglutarate <=> 3-Phosphonooxypyruvate + L-Glutamate (R04173, EC 2.6.1.52). Catalysed by phosphoserine aminotransferase: BFV63_07440.
3. O-Phospho-L-serine => L-Serine. O-Phospho-L-serine + H2O <=> L-Serine + Orthophosphate (R00582, EC 3.1.3.3). Catalysed by phosphoserine phosphatase: BFV63_03235.

Phenylalanine biosynthesis, chorismate => phenylpyruvate => phenylalanine (module M00024, complete in this genome):
1. Chorismate <=> Prephenate (R01715, EC 5.4.99.5). Catalysed by chorismate mutase / prephenate dehydratase: BFV63_16535; chorismate mutase / prephenate dehydrogenase: tyrA (BFV63_16545).
2. Prephenate => Phenylpyruvate. Prephenate <=> Phenylpyruvate + H2O + CO2 (R01373, EC 4.2.1.51). Catalysed by chorismate mutase / prephenate dehydratase: BFV63_16535.
3. Phenylpyruvate => L-Phenylalanine. L-Phenylalanine + 2-Oxoglutarate <=> Phenylpyruvate + L-Glutamate (R00694, EC 2.6.1.1, 2.6.1.57, 2.6.1.9). Catalysed by aspartate aminotransferase: BFV63_07540; histidinol-phosphate aminotransferase: BFV63_14160; aromatic-amino-acid transaminase: BFV63_01570.

Tyrosine biosynthesis, chorismate => HPP => tyrosine (module M00025, complete in this genome):
1. Chorismate => Prephenate. Reaction R01715 (BFV63_16535, tyrA), as in step 1 of module M00024.
2. Prephenate => 3-(4-Hydroxyphenyl)pyruvate. Prephenate + NAD+ <=> 3-(4-Hydroxyphenyl)pyruvate + CO2 + NADH + H+ (R01728, EC 1.3.1.12). Catalysed by chorismate mutase / prephenate dehydrogenase: tyrA.
3. 3-(4-Hydroxyphenyl)pyruvate => L-Tyrosine. L-Tyrosine + 2-Oxoglutarate <=> 3-(4-Hydroxyphenyl)pyruvate + L-Glutamate (R00734, EC 2.6.1.1, 2.6.1.57, 2.6.1.9). Catalysed by aspartate aminotransferase: BFV63_07540; histidinol-phosphate aminotransferase: BFV63_14160; aromatic-amino-acid transaminase: BFV63_01570.

Citrate cycle, first carbon oxidation, oxaloacetate => 2-oxoglutarate (module M00010, complete in this genome):
1. Oxaloacetate + Acetyl-CoA => Citrate. Citrate + CoA <=> Acetyl-CoA + H2O + Oxaloacetate (R00351, EC 2.3.3.1). Catalysed by citrate synthase: BFV63_06375.
2. Citrate => Isocitrate. Citrate <=> cis-Aconitate + H2O (R01325, EC 4.2.1.3). Catalysed by aconitate hydratase: BFV63_12200; aconitate hydratase 2 / 2-methylisocitrate dehydratase: BFV63_03790. Then: Isocitrate <=> cis-Aconitate + H2O (R01900, EC 4.2.1.3). Catalysed by aconitate hydratase: BFV63_12200; aconitate hydratase 2 / 2-methylisocitrate dehydratase: BFV63_03790. Alternatively: Citrate <=> Isocitrate (R01324, EC 4.2.1.3). Catalysed by aconitate hydratase: BFV63_12200; aconitate hydratase 2 / 2-methylisocitrate dehydratase: BFV63_03790.
3. Isocitrate => 2-Oxoglutarate. Isocitrate + NADP+ <=> Oxalosuccinate + NADPH + H+ (R01899, EC 1.1.1.42). Catalysed by isocitrate dehydrogenase: BFV63_08415. Then: Oxalosuccinate <=> 2-Oxoglutarate + CO2 (R00268, EC 1.1.1.42). Catalysed by isocitrate dehydrogenase: BFV63_08415. Alternatively: Isocitrate + NADP+ <=> 2-Oxoglutarate + CO2 + NADPH + H+ (R00267, EC 1.1.1.42). Catalysed by isocitrate dehydrogenase: BFV63_08415.

Proline biosynthesis, glutamate => proline (module M00015, complete in this genome):
1. L-Glutamate => L-Glutamyl 5-phosphate. ATP + L-Glutamate <=> ADP + L-Glutamyl 5-phosphate (R00239, EC 2.7.2.11). Catalysed by glutamate 5-kinase: BFV63_04505.
2. L-Glutamyl 5-phosphate => L-Glutamate 5-semialdehyde. L-Glutamate 5-semialdehyde + Orthophosphate + NADP+ <=> L-Glutamyl 5-phosphate + NADPH + H+ (R03313, EC 1.2.1.41). Catalysed by glutamate-5-semialdehyde dehydrogenase: BFV63_04510.
3. L-Glutamate 5-semialdehyde => (S)-1-Pyrroline-5-carboxylate. L-Glutamate 5-semialdehyde <=> (S)-1-Pyrroline-5-carboxylate + H2O (R03314). Non-enzymatic.
4. (S)-1-Pyrroline-5-carboxylate => L-Proline. L-Proline + NADP+ <=> (S)-1-Pyrroline-5-carboxylate + NADPH + H+ (R01251, EC 1.5.1.2). Catalysed by pyrroline-5-carboxylate reductase: BFV63_04680.

Arginine biosynthesis, ornithine => arginine (module M00844, complete in this genome):
1. Carbamoyl phosphate + L-Ornithine => L-Citrulline. Carbamoyl phosphate + L-Ornithine <=> Orthophosphate + L-Citrulline (R01398, EC 2.1.3.3). Catalysed by ornithine carbamoyltransferase: BFV63_02510, BFV63_02560.
2. L-Citrulline + L-Aspartate => N-(L-Arginino)succinate. ATP + L-Citrulline + L-Aspartate <=> AMP + Diphosphate + N-(L-Arginino)succinate (R01954, EC 6.3.4.5). Catalysed by argininosuccinate synthase: BFV63_19400.
3. N-(L-Arginino)succinate => L-Arginine + Fumarate. N-(L-Arginino)succinate <=> Fumarate + L-Arginine (R01086, EC 4.3.2.1). Catalysed by argininosuccinate lyase: BFV63_21490.

Cysteine biosynthesis, serine => cysteine (module M00021, complete in this genome):
1. L-Serine => O-Acetyl-L-serine. L-Serine + Acetyl-CoA <=> O-Acetyl-L-serine + CoA (R00586, EC 2.3.1.30). Catalysed by serine O-acetyltransferase: BFV63_00775.
2. O-Acetyl-L-serine + Hydrogen sulfide => L-Cysteine. O-Acetyl-L-serine + Hydrogen sulfide <=> L-Cysteine + Acetate (R00897, EC 2.5.1.47). Catalysed by cysteine synthase: BFV63_05000, BFV63_15615.

Cysteine biosynthesis, homocysteine + serine => cysteine (module M00338, complete in this genome):
1. L-Serine + L-Homocysteine => L-Cystathionine. L-Serine + L-Homocysteine <=> L-Cystathionine + H2O (R01290, EC 4.2.1.22). Catalysed by cystathionine beta-synthase: BFV63_09450.
2. L-Cystathionine => L-Cysteine. L-Cystathionine + H2O <=> L-Cysteine + Ammonia + 2-Oxobutanoate (R01001, EC 4.4.1.1). Catalysed by cystathionine gamma-lyase: BFV63_09445.

Cysteine biosynthesis, methionine => cysteine (module M00609, partly present):
1. L-Methionine => S-Adenosyl-L-methionine. Orthophosphate + Diphosphate + S-Adenosyl-L-methionine <=> ATP + L-Methionine + H2O (R00177, EC 2.5.1.6). Catalysed by S-adenosylmethionine synthetase: BFV63_18385.
2. S-Adenosyl-L-methionine => S-Adenosyl-L-homocysteine. Reaction R10404. No gene is listed for this step.
3. S-Adenosyl-L-homocysteine => S-Ribosyl-L-homocysteine. S-Adenosyl-L-homocysteine + H2O <=> S-Ribosyl-L-homocysteine + Adenine (R00194, EC 3.2.2.9). Catalysed by adenosylhomocysteine nucleosidase: BFV63_03990.
4. S-Ribosyl-L-homocysteine => L-Homocysteine. S-Ribosyl-L-homocysteine <=> (S)-4,5-Dihydroxypentane-2,3-dione + L-Homocysteine (R01291, EC 4.4.1.21). Catalysed by S-ribosylhomocysteine lyase: BFV63_17115.
5. L-Homocysteine => L-Cystathionine. Reaction R10305. No gene is listed for this step.
6. L-Cystathionine => L-Cysteine. Reaction R01001 (BFV63_09445), as in step 2 of module M00338.

Isoleucine biosynthesis, pyruvate => 2-oxobutanoate (module M00535, partly present):
1. Pyruvate => (R)-2-Methylmalate. Reaction R07399. No gene is listed for this step.
2. (R)-2-Methylmalate => 2-Methylmaleate. (R)-2-Methylmalate <=> 2-Methylmaleate + H2O (R03896, EC 4.2.1.35). Catalysed by 3-isopropylmalate/(R)-2-methylmalate dehydratase large subunit: BFV63_03560; 3-isopropylmalate/(R)-2-methylmalate dehydratase small subunit: BFV63_03555.
3. 2-Methylmaleate => D-erythro-3-Methylmalate. 2-Methylmaleate + H2O <=> D-erythro-3-Methylmalate (R03898, EC 4.2.1.35). Catalysed by 3-isopropylmalate/(R)-2-methylmalate dehydratase large subunit: BFV63_03560; 3-isopropylmalate/(R)-2-methylmalate dehydratase small subunit: BFV63_03555.
4. D-erythro-3-Methylmalate => 2-Oxobutanoate. 2-Oxobutanoate + CO2 + NADH + H+ <=> D-erythro-3-Methylmalate + NAD+ (R00994, EC 1.1.1.85). Catalysed by 3-isopropylmalate dehydrogenase: BFV63_03565.

Formaldehyde assimilation, ribulose monophosphate pathway (module M00345, partly present):
1. D-Ribulose 5-phosphate + Formaldehyde <=> D-arabino-Hex-3-ulose 6-phosphate. Reaction R05338. No gene is listed for this step.
2. D-arabino-Hex-3-ulose 6-phosphate <=> D-Fructose 6-phosphate. Reaction R05339. No gene is listed for this step.
3. D-Fructose 6-phosphate <=> D-Fructose 1,6-bisphosphate. ATP + D-Fructose 6-phosphate <=> ADP + D-Fructose 1,6-bisphosphate (R00756, EC 2.7.1.11). Catalysed by 6-phosphofructokinase 1: BFV63_21685; 6-phosphofructokinase 2: BFV63_09160.
4. D-Fructose 1,6-bisphosphate <=> D-Glyceraldehyde 3-phosphate. D-Fructose 1,6-bisphosphate <=> Glycerone phosphate + D-Glyceraldehyde 3-phosphate (R01068, EC 4.1.2.13). Catalysed by fructose-bisphosphate aldolase, class II: BFV63_01705, BFV63_18240; fructose-bisphosphate aldolase, class I: BFV63_14455.

Further reactions:
* N-Acetyl-L-citrulline => L-Citrulline. N-Acetyl-L-citrulline + H2O <=> Acetate + L-Citrulline (R09107, EC 3.5.1.16). Catalysed by acetylornithine deacetylase: BFV63_21505.
* L-Threonine => 2-Oxobutanoate. L-Threonine <=> 2-Oxobutanoate + Ammonia (R00996, EC 4.3.1.19). Catalysed by threonine dehydratase: BFV63_19175, BFV63_21380.
* O-Phospho-L-homoserine => L-Threonine. O-Phospho-L-homoserine + H2O <=> L-Threonine + Orthophosphate (R01466, EC 4.2.3.1). Catalysed by threonine synthase: BFV63_03315.
* Prephenate => L-Arogenate. Oxaloacetate + L-Arogenate <=> L-Aspartate + Prephenate (R01731, EC 2.6.1.57). Catalysed by aromatic-amino-acid transaminase: BFV63_01570.
* L-Arogenate => L-Phenylalanine. L-Arogenate <=> L-Phenylalanine + H2O + CO2 (R00691, EC 4.2.1.51). Catalysed by chorismate mutase / prephenate dehydratase: BFV63_16535.
* D-Ribose 5-phosphate => 5-Phospho-alpha-D-ribose 1-diphosphate. ATP + D-Ribose 5-phosphate <=> AMP + 5-Phospho-alpha-D-ribose 1-diphosphate (R01049, EC 2.7.6.1). Catalysed by ribose-phosphate pyrophosphokinase: BFV63_12590.
* L-Aspartate 4-semialdehyde => L-2,4-Diaminobutanoate. L-Glutamate + L-Aspartate 4-semialdehyde <=> 2-Oxoglutarate + L-2,4-Diaminobutanoate (R06977, EC 2.6.1.76). Catalysed by diaminobutyrate-2-oxoglutarate transaminase: BFV63_14565.
* 3-Methyl-2-oxobutanoic acid => alpha-Isopropylmalate. alpha-Isopropylmalate + CoA <=> Acetyl-CoA + 3-Methyl-2-oxobutanoic acid + H2O (R01213, EC 2.3.3.13). Catalysed by 2-isopropylmalate synthase: BFV63_03570, BFV63_17105.
* alpha-Isopropylmalate => (2R,3S)-3-Isopropylmalate. (2R,3S)-3-Isopropylmalate <=> alpha-Isopropylmalate (R10170, EC 4.2.1.33). Catalysed by 3-isopropylmalate/(R)-2-methylmalate dehydratase large subunit: BFV63_03560; 3-isopropylmalate/(R)-2-methylmalate dehydratase small subunit: BFV63_03555.
* (2R,3S)-3-Isopropylmalate => 4-Methyl-2-oxopentanoate. (2R,3S)-3-Isopropylmalate + NAD+ <=> 4-Methyl-2-oxopentanoate + CO2 + NADH + H+ (R10052, EC 1.1.1.85). Catalysed by 3-isopropylmalate dehydrogenase: BFV63_03565.
* L-Aspartate <=> Oxaloacetate. L-Aspartate + 2-Oxoglutarate <=> Oxaloacetate + L-Glutamate (R00355, EC 2.6.1.1). Catalysed by aspartate aminotransferase: BFV63_07540.
* L-Aspartate => L-Asparagine. ATP + L-Aspartate + Ammonia <=> AMP + Diphosphate + L-Asparagine (R00483, EC 6.3.1.1). Catalysed by aspartate--ammonia ligase: BFV63_22070.
* L-Aspartate => L-Asparagine. ATP + L-Aspartate + L-Glutamine + H2O <=> AMP + Diphosphate + L-Asparagine + L-Glutamate (R00578, EC 6.3.5.4). Catalysed by asparagine synthase (glutamine-hydrolysing): asnB (BFV63_06225).
* L-Glutamate => L-Glutamine. ATP + L-Glutamate + Ammonia <=> ADP + Orthophosphate + L-Glutamine (R00253, EC 6.3.1.2). Catalysed by glutamine synthetase: BFV63_21925.
* L-Glutamine => L-Glutamate. 2 L-Glutamate + NADP+ <=> L-Glutamine + 2-Oxoglutarate + NADPH + H+ (R00114, EC 1.4.1.13). Catalysed by glutamate synthase (NADPH) large chain: BFV63_19645; glutamate synthase (NADPH) small chain: BFV63_19650.
* L-Threonine <=> Glycine. L-Threonine <=> Glycine + Acetaldehyde (R00751, EC 4.1.2.48). Catalysed by threonine aldolase: BFV63_07270.
* Glycine <=> L-Serine. 5,10-Methylenetetrahydrofolate + Glycine + H2O <=> Tetrahydrofolate + L-Serine (R00945, EC 2.1.2.1). Catalysed by glycine hydroxymethyltransferase: BFV63_16145.
* L-Serine => Pyruvate. L-Serine <=> Pyruvate + Ammonia (R00220, EC 4.3.1.17, 4.3.1.19). Catalysed by L-serine dehydratase: BFV63_13065, BFV63_17655; threonine dehydratase: BFV63_19175, BFV63_21380.
* 2-Oxoglutarate <=> L-Glutamate. L-Alanine + 2-Oxoglutarate <=> Pyruvate + L-Glutamate (R00258, EC 2.6.1.2). Catalysed by alanine-synthesizing transaminase: BFV63_15185.
* (S)-1-Pyrroline-5-carboxylate => L-Proline. L-Proline + NAD+ <=> (S)-1-Pyrroline-5-carboxylate + NADH + H+ (R01248, EC 1.5.1.2). Catalysed by pyrroline-5-carboxylate reductase: BFV63_04680.
* O-Phospho-L-serine => L-Cysteine. O-Phospho-L-serine + Hydrogen sulfide <=> L-Cysteine + Orthophosphate (R07274, EC 2.5.1.47). Catalysed by cysteine synthase: BFV63_05000, BFV63_15615.
* O-Acetyl-L-serine => S-Sulfo-L-cysteine. O-Acetyl-L-serine + Thiosulfate <=> S-Sulfo-L-cysteine + Acetate (R03132, EC 2.5.1.144). Catalysed by S-sulfo-L-cysteine synthase (O-acetyl-L-serine-dependent): BFV63_15640.
* L-Histidinol => L-Histidine. L-Histidinol + 2 NAD+ + H2O <=> L-Histidine + 2 NADH + 2 H+ (R01158, EC 1.1.1.23). Catalysed by histidinol dehydrogenase: BFV63_14155.
* L-Leucine <=> 4-Methyl-2-oxopentanoate. L-Leucine + 2-Oxoglutarate <=> 4-Methyl-2-oxopentanoate + L-Glutamate (R01090, EC 2.6.1.42). Catalysed by branched-chain amino acid aminotransferase: BFV63_21390.

Modules complete in this genome:
* Valine/isoleucine biosynthesis, pyruvate => valine / 2-oxobutanoate => isoleucine (M00019)
* Serine biosynthesis, glycerate-3P => serine (M00020)
* Cysteine biosynthesis, serine => cysteine (M00021)
* Shikimate pathway, phosphoenolpyruvate + erythrose-4P => chorismate (M00022)
* Tryptophan biosynthesis, chorismate => tryptophan (M00023)
* Phenylalanine biosynthesis, chorismate => phenylpyruvate => phenylalanine (M00024)
* Tyrosine biosynthesis, chorismate => HPP => tyrosine (M00025)
* Histidine biosynthesis, PRPP => histidine (M00026)
* Ornithine biosynthesis, glutamate => ornithine (M00028)
* Cysteine biosynthesis, homocysteine + serine => cysteine (M00338)
* Citrate cycle, first carbon oxidation, oxaloacetate => 2-oxoglutarate (M00010)
* Glycolysis, core module involving three-carbon compounds (M00002)
* PRPP biosynthesis, ribose-5P => PRPP (M00005)
* Pentose phosphate pathway, non-oxidative phase, fructose-6P => ribose-5P (M00007)
* Proline biosynthesis, glutamate => proline (M00015)
* Lysine biosynthesis, succinyl-DAP pathway, aspartate => lysine (M00016)
* Methionine biosynthesis, aspartate => homoserine => methionine (M00017)
* Threonine biosynthesis, aspartate => homoserine => threonine (M00018)
* Isoleucine biosynthesis, threonine => 2-oxobutanoate => isoleucine (M00570)
* Leucine biosynthesis, 2-oxoisovalerate => 2-oxoisocaproate (M00432)
* Arginine biosynthesis, ornithine => arginine (M00844)
